Pyruvate metabolism in Lactobacillus johnsonii
Subsystem of Lactobacillus johnsonii strain UMNLJ114 (Tjmoutinho/Lactobacillus), a genome-scale metabolic model of Lactobacillus johnsonii. It holds 8 reactions and 10 genes.
The model file names no subsystems; reactions are grouped by the subsystem or pathway that their identifiers have in BiGG, VMH, KEGG or MetaCyc, so a group may be only a fragment of its pathway.

1. (R)-Lactate:ferricytochrome-c 2-oxidoreductase, EC 1.1.2.4
   2 Cytochrome c3+ + D-Lactate <=> Pyruvate + 2 H+ + 2 Cytochrome c2+  (cytosol)
   Genes: 33959_._337_._peg_._1761

2. Pyruvate:oxygen 2-oxidoreductase (phosphorylating), EC 1.2.3.3
   O2 + Phosphate + Pyruvate + H+ => CO2 + H2O2 + Acetylphosphate  (cytosol)
   Genes: 33959_._337_._peg_._41

3. (R)-Lactate:NAD+ oxidoreductase, EC 1.1.1.28
   NAD + D-Lactate <=> NADH + Pyruvate + H+  (cytosol)
   Genes: 33959_._337_._peg_._1761 or 33959_._337_._peg_._1761

4. (S)-Lactate:ferricytochrome-c 2-oxidoreductase, EC 1.1.2.3
   2 Cytochrome c3+ + L-Lactate <=> Pyruvate + 2 H+ + 2 Cytochrome c2+  (cytosol)
   Genes: 33959_._337_._peg_._1650 or 33959_._337_._peg_._2007 or 33959_._337_._peg_._233 or 33959_._337_._peg_._66

5. phosphate:oxaloacetate carboxy-lyase (adding phosphate;phosphoenolpyruvate-forming), EC 4.1.1.31
   Phosphate + Oxaloacetate + H+ <=> H2O + CO2 + Phosphoenolpyruvate  (cytosol)
   Genes: 33959_._337_._peg_._1529

6. oxaloacetate carboxy-lyase (pyruvate-forming), EC 1.1.1.38, 1.1.1.40, 4.1.1.112
   Oxaloacetate + H+ => CO2 + Pyruvate  (cytosol)
   Genes: 33959_._337_._peg_._1406

7. (S)-lactate acetaldehyde-lyase (formate-forming), EC 4.1.2.36
   L-Lactate <=> Formate + Acetaldehyde  (cytosol)
   Genes: 33959_._337_._peg_._1734 or 33959_._337_._peg_._1735

8. (S)-Malate:NADP+ oxidoreductase(oxaloacetate-decarboxylating), EC 1.1.1.40
   NADP + L-Malate => NADPH + CO2 + Pyruvate  (cytosol)